One subsystem of 370_genome (pavan-kumar-s/community_modelling), a genome-scale metabolic model of an organism or community that the file does not name: 5 reactions and 1 gene.

1. GTP 7,8-8,9-dihydrolase, EC 3.5.4.16
   H2O + GTP → 2 H+ + Formate + 7,8-Dihydroneopterin 3'-triphosphate  (cytosol)
   Genes: NODE_2_335832_335236

2. formamidopyrimidine nucleoside triphosphate amidohydrolase, EC 3.5.4.16
   H2O + Formamidopyrimidine nucleoside triphosphate ⇌ H+ + Formate + 2,5-Diaminopyrimidine nucleoside triphosphate  (cytosol)
   Genes: NODE_2_335832_335236

3. 2,5-Diaminopyrimidine nucleoside triphosphate mutase, EC 3.5.4.16
   2,5-Diaminopyrimidine nucleoside triphosphate ⇌ 2,5-Diamino-6-(5'-triphosphoryl-3',4'-trihydroxy-2'-oxopentyl)- amino-4-oxopyrimidine  (cytosol)
   Genes: NODE_2_335832_335236

4. 2-Amino-4-hydroxy-6-(erythro-1,2,3-trihydroxypropyl) dihydropteridine triphosphate hydrolase, EC 3.5.4.16
   2,5-Diamino-6-(5'-triphosphoryl-3',4'-trihydroxy-2'-oxopentyl)- amino-4-oxopyrimidine → H2O + 7,8-Dihydroneopterin 3'-triphosphate  (cytosol)
   Genes: NODE_2_335832_335236

5. GTP 8,9-hydrolase, EC 3.5.4.16
   H2O + GTP → H+ + Formamidopyrimidine nucleoside triphosphate  (cytosol)
   Genes: NODE_2_335832_335236

Subsystem: threo-tetrahydrobiopterin biosynthesis